Cardiolipin Biosynthesis CL(i-15:0/18:2(9Z,11Z)/24:0/a-25:0) (PW244173)

Organism: Homo sapiens
Category: Metabolic

Summary:
Cardiolipin (CL) is an important component of the inner mitochondrial membrane where it constitutes about 20% of the total lipid composition. It is essential for the optimal function of numerous enzymes that are involved in mitochondrial energy metabolism (Wikipedia). Cardiolipin biosynthesis occurs mainly in the mitochondria, but there also exists an alternative synthesis route for CDP-diacylglycerol that takes place in the endoplasmic reticulum. This second route may supplement this pathway. All membrane-localized enzymes are coloured dark green in the image. First, dihydroxyacetone phosphate (or glycerone phosphate) from glycolysis is used by the cytosolic enzyme glycerol-3-phosphate dehydrogenase [NAD(+)] to synthesize sn-glycerol 3-phosphate. Second, the mitochondrial outer membrane enzyme glycerol-3-phosphate acyltransferase esterifies an acyl-group to the sn-1 position of sn-glycerol 3-phosphate to form 1-acyl-sn-glycerol 3-phosphate (lysophosphatidic acid or LPA). Third, the enzyme 1-acyl-sn-glycerol-3-phosphate acyltransferase converts LPA into phosphatidic acid (PA or 1,2-diacyl-sn-glycerol 3-phosphate) by esterifying an acyl-group to the sn-2 position of the glycerol backbone. PA is then transferred to the inner mitochondrial membrane to continue cardiolipin synthesis. Fourth, magnesium-dependent phosphatidate cytidylyltransferase catalyzes the conversion of PA into CDP-diacylglycerol. Fifth, CDP-diacylglycerol--glycerol-3-phosphate 3-phosphatidyltransferase synthesizes phosphatidylglycerophosphate (PGP). Sixth, phosphatidylglycerophosphatase and protein-tyrosine phosphatase dephosphorylates PGP to form phosphatidylglycerol (PG). Last, cardiolipin synthase catalyzes the synthesis of cardiolipin by transferring a phosphatidyl group from a second CDP-diacylglycerol to PG. It requires a divalent metal cation cofactor.

Proteins:
Glycerol-3-phosphate dehydrogenase [NAD(+)], cytoplasmic (GPD1, P21695); 1-Acyl-sn-glycerol-3-phosphate acyltransferase epsilon (AGPAT5, Q9NUQ2); Phosphatidate cytidylyltransferase 2 (CDS2, O95674); CDP-diacylglycerol--glycerol-3-phosphate 3-phosphatidyltransferase, mitochondrial (PGS1, Q32NB8); Phosphatidylglycerophosphatase and protein-tyrosine phosphatase 1 (PTPMT1, Q8WUK0); Cardiolipin synthase (CRLS1, Q9UJA2); Glycerol-3-phosphate acyltransferase

Genes in the diagram:
GPAM

Metabolites:
(9Z,11Z)-Octadecadienoyl-CoA; CDP-DG(i-15:0/18:2(9Z,11Z)); Coenzyme A; Cytidine monophosphate; Cytidine triphosphate; Dihydroxyacetone phosphate; Glycerol 3-phosphate; Hydrogen Ion; Isopentadecanoyl-CoA; LysoPA(i-15:0/0:0); NAD; NADH; PG(16:0/16:0); Phosphate; Pyrophosphate; Water

Reactions among these elements:
1. Dihydroxyacetone phosphate + NADH => Glycerol 3-phosphate + NAD; enzyme: Glycerol-3-phosphate dehydrogenase [NAD(+)], cytoplasmic (GPD1)
2. Isopentadecanoyl-CoA + Glycerol 3-phosphate => Coenzyme A + LysoPA(i-15:0/0:0); enzyme: Glycerol-3-phosphate acyltransferase

References:
PMID 16678169, PMID 21173190, PMID 22409430, PMID 18238778, PMID 16460752